One subsystem of SRR9222102.asm1 (Gibbons-Lab/2021_microbiome_course_data), a genome-scale metabolic model of an organism or community that the file does not name: 88 reactions and 65 genes.
The model file names no subsystems; reactions are grouped by the subsystem or pathway that their identifiers have in BiGG, VMH, KEGG or MetaCyc, so a group may be only a fragment of its pathway.

1. 3,4-Dihydroxy-2-butanone-4-phosphate synthase, EC 4.1.99.12
   D-Ribulose 5-phosphate -> 3,4-dihydroxy-2-butanone 4-phosphate + Formate  (cytosol)
   Genes: k141_85_55
   KEGG R07281; MetaNetX MNXR97178

2. Riboflavin synthase, EC 2.5.1.78, 2.5.1.9
   4-(1-D-Ribitylamino)-5-aminouracil + 3,4-dihydroxy-2-butanone 4-phosphate -> 6,7-Dimethyl-8-(1-D-ribityl)lumazine + 2 H2O + Phosphate  (cytosol)
   Genes: k141_85_54 or k141_85_56 or (k141_85_54 and k141_85_56)
   KEGG R04457; MetaNetX MNXR97501

3. Riboflavin synthase, EC 2.5.1.9
   2 6,7-Dimethyl-8-(1-D-ribityl)lumazine -> 4-(1-D-Ribitylamino)-5-aminouracil + Riboflavin C17H20N4O6  (cytosol)
   Genes: k141_85_54 or k141_85_56 or (k141_85_54 and k141_85_56)
   Rhea 20772, 20773; KEGG R00066; MetaNetX MNXR103430

4. Riboflavin kinase, EC 2.7.1.26
   ATP + Riboflavin C17H20N4O6 -> ADP + FMN C17H19N4O9P + H+  (cytosol)
   Genes: k141_72_97
   Rhea 14357, 14358; KEGG R00549; MetaNetX MNXR103429

5. FMN adenylyltransferase, EC 2.7.7.2
   ATP + FMN C17H19N4O9P + H+ -> Flavin adenine dinucleotide oxidized + Diphosphate  (cytosol)
   Genes: k141_72_97
   Rhea 17237, 17238; KEGG R00161; MetaNetX MNXR95501

6. FMN reductase, EC 1.5.1.-, 1.5.1.38, 1.5.1.39
   FMN C17H19N4O9P + H+ + Nicotinamide adenine dinucleotide phosphate - reduced -> Reduced FMN + Nicotinamide adenine dinucleotide phosphate  (cytosol)
   Genes: k141_37_1
   Rhea 21624, 21625; KEGG R05706; MetaNetX MNXR99597

7. 2 3 dihydroxybenzoylserine hydrolase
   2,3-dihydroxybenzoylserine + H2O -> 2,3-Dihydroxybenzoate + L-Serine  (cytosol)
   MetaNetX MNXR97370

8. 2,3-dihydro-2,3-dihydroxybenzoate dehydrogenase, EC 1.3.1.28
   2,3-Dihydro-2,3-dihydroxybenzoate + Nicotinamide adenine dinucleotide <-> 2,3-Dihydroxybenzoate + H+ + Nicotinamide adenine dinucleotide - reduced  (cytosol)
   Genes: k141_68_7
   Rhea 23824, 23825; KEGG R01505; MetaNetX MNXR97368

9. 2,3-dihydroxybenzoate adenylate synthase, EC 2.7.7.58
   2,3-Dihydroxybenzoate + ATP + H+ -> (2,3-Dihydroxybenzoyl)adenylate + Diphosphate  (cytosol)
   Genes: k141_67_12
   Rhea 20229, 20230; KEGG R01504; MetaNetX MNXR97369

10. Enterochelin synthase
   3 (2,3-Dihydroxybenzoyl)adenylate + 3 L-seryl-AMP -> 6 AMP + Enterochelin + 10 H+  (cytosol)
   Rhea 28566, 28567; MetaNetX MNXR97933

11. (L-seryl)adenylate synthase
   ATP + H+ + L-Serine <-> Diphosphate + L-seryl-AMP  (cytosol)
   Genes: k141_23_22
   Rhea 28570, 28571; MetaNetX MNXR104332

12. Erythrose 4-phosphate dehydrogenase, EC 1.2.1.72
   D-Erythrose 4-phosphate + H2O + Nicotinamide adenine dinucleotide <-> 4-Phospho-D-erythronate + 2 H+ + Nicotinamide adenine dinucleotide - reduced  (cytosol)
   Genes: k141_21_46
   Rhea 12056, 12057; KEGG R01825; MetaNetX MNXR97842

13. Erythronate 4-phosphate (4per) dehydrogenase, EC 1.1.1.290
   4-Phospho-D-erythronate + Nicotinamide adenine dinucleotide <-> H+ + Nicotinamide adenine dinucleotide - reduced + 2-Oxo-3-hydroxy-4-phosphobutanoate  (cytosol)
   Genes: k141_70_76 or k141_72_1
   Rhea 18829, 18830; KEGG R04210; MetaNetX MNXR102495

14. O-Phospho-4-hydroxy-L-threonine:2-oxoglutarate aminotransferase, EC 2.6.1.52
   L-Glutamate + 2-Oxo-3-hydroxy-4-phosphobutanoate <-> 2-Oxoglutarate + O-Phospho-4-hydroxy-L-threonine  (cytosol)
   Genes: k141_70_77
   Rhea 16573, 16574; KEGG R05085; MetaNetX MNXR102169

15. 4-Hydroxy-L-threonine synthase, EC 4.2.3.1
   H2O + O-Phospho-4-hydroxy-L-threonine -> 4-Hydroxy-L-threonine + Phosphate  (cytosol)
   Genes: k141_5_117
   Rhea 30659, 30660; KEGG R05086; MetaNetX MNXR95024

16. 4-Hydroxy-L-threonine kinase, EC 2.7.1
   4-Hydroxy-L-threonine + ATP -> ADP + H+ + O-Phospho-4-hydroxy-L-threonine  (cytosol)
   Rhea 28787, 28788; MetaNetX MNXR95023

17. Pyridoxine 5'-phosphate synthase
   1-deoxy-D-xylulose 5-phosphate + Nicotinamide adenine dinucleotide + O-Phospho-4-hydroxy-L-threonine -> CO2 + 2 H2O + H+ + Nicotinamide adenine dinucleotide - reduced + Pyridoxine 5'-phosphate + Phosphate  (cytosol)
   MetaNetX MNXR102439

18. Pyridoxine 5'-phosphate oxidase, EC 1.4.3.5
   O2 + Pyridoxine 5'-phosphate -> Hydrogen peroxide + Pyridoxal 5'-phosphate  (cytosol)
   Genes: k141_68_24
   Rhea 15149, 15150; KEGG R00278; MetaNetX MNXR102438

19. D-alanine transaminase
   D-Alanine + Pyridoxal 5'-phosphate -> Pyridoxamine 5'-phosphate + Pyruvate  (cytosol)
   Genes: k141_85_8
   Rhea 28562, 28563; KEGG R01147; MetaNetX MNXR95697

20. Pyridoxamine 5'-phosphate oxidase, EC 1.4.3.5
   H2O + O2 + Pyridoxamine 5'-phosphate -> Hydrogen peroxide + Ammonium + Pyridoxal 5'-phosphate  (cytosol)
   Genes: k141_68_24
   Rhea 15817, 15818; KEGG R00277; MetaNetX MNXR103355

21. Alanine transaminase
   L-Alanine + Pyridoxal 5'-phosphate -> Pyridoxamine 5'-phosphate + Pyruvate  (cytosol)
   Genes: k141_85_8
   Rhea 30023, 30024; MetaNetX MNXR95699

22. 1-deoxy-D-xylulose 5-phosphate synthase, EC 2.2.1.7
   Glyceraldehyde 3-phosphate + H+ + Pyruvate -> CO2 + 1-deoxy-D-xylulose 5-phosphate  (cytosol)
   Genes: k141_72_106
   Rhea 12605, 12606; KEGG R05636; MetaNetX MNXR97831

23. 1-deoxy-D-xylulose reductoisomerase, EC 1.1.1.267
   1-deoxy-D-xylulose 5-phosphate + H+ + Nicotinamide adenine dinucleotide phosphate - reduced -> 2-C-methyl-D-erythritol 4-phosphate + Nicotinamide adenine dinucleotide phosphate  (cytosol)
   Genes: k141_72_25
   Rhea 13717, 13718; KEGG R05688; MetaNetX MNXR97830

24. 2-C-methyl-D-erythritol 4-phosphate cytidylyltransferase, EC 2.7.7.60
   2-C-methyl-D-erythritol 4-phosphate + CTP + H+ -> 4-(cytidine 5'-diphospho)-2-C-methyl-D-erythritol + Diphosphate  (cytosol)
   Genes: k141_21_8 or k141_34_66 or k141_35_8
   Rhea 13429, 13430; KEGG R05633; MetaNetX MNXR96807

25. 4-(cytidine 5'-diphospho)-2-C-methyl-D-erythritol kinase, EC 2.7.1.148
   4-(cytidine 5'-diphospho)-2-C-methyl-D-erythritol + ATP -> 2-phospho-4-(cytidine 5'-diphospho)-2-C-methyl-D-erythritol + ADP + H+  (cytosol)
   Genes: k141_35_30
   Rhea 18437, 18438; KEGG R05634; MetaNetX MNXR96558

26. 2-C-methyl-D-erythritol 2,4-cyclodiphosphate synthase, EC 4.6.1.12
   2-phospho-4-(cytidine 5'-diphospho)-2-C-methyl-D-erythritol -> 2-C-methyl-D-erythritol 2,4-cyclodiphosphate + CMP  (cytosol)
   Genes: k141_35_8
   Rhea 23864, 23865; KEGG R05637; MetaNetX MNXR101424

27. 2C-methyl-D-erythritol 2,4 cyclodiphosphate dehydratase
   2-C-methyl-D-erythritol 2,4-cyclodiphosphate + Nicotinamide adenine dinucleotide - reduced -> 1-hydroxy-2-methyl-2-(E)-butenyl 4-diphosphate + H2O + Nicotinamide adenine dinucleotide  (cytosol)
   Genes: k141_72_151
   MetaNetX MNXR101448

28. 1-hydroxy-2-methyl-2-(E)-butenyl 4-diphosphate reductase (dmpp), EC 1.17.1.2
   1-hydroxy-2-methyl-2-(E)-butenyl 4-diphosphate + H+ + Nicotinamide adenine dinucleotide - reduced -> Dimethylallyl diphosphate + H2O + Nicotinamide adenine dinucleotide  (cytosol)
   Genes: k141_72_154 or k141_72_42
   MetaNetX MNXR97524

29. Dimethylallyltranstransferase, EC 2.5.1.1
   Dimethylallyl diphosphate + Isopentenyl diphosphate -> Geranyl diphosphate + Diphosphate  (cytosol)
   Genes: k141_72_105
   Rhea 22408, 22409; KEGG R01658; MetaNetX MNXR97512

30. Geranyltranstransferase, EC 2.5.1.10
   Geranyl diphosphate + Isopentenyl diphosphate -> Farnesyl diphosphate + Diphosphate  (cytosol)
   Genes: k141_72_105 or k141_72_23
   Rhea 19361, 19362; KEGG R02003; MetaNetX MNXR99634

31. Octaprenyl pyrophosphate synthase, EC 2.5.1.90
   Farnesyl diphosphate + 5 Isopentenyl diphosphate -> All-trans-Octaprenyl diphosphate + 5 Diphosphate  (cytosol)
   Rhea 27798, 27799; KEGG R09248; MetaNetX MNXR102153

32. Undecaprenyl diphosphate synthase, EC 2.5.1.31
   Farnesyl diphosphate + 8 Isopentenyl diphosphate + H+ -> 8 Diphosphate + Undecaprenyl diphosphate  (cytosol)
   Genes: k141_72_23 or (k141_72_105 and k141_72_23)
   MetaNetX MNXR105043

33. 1-hydroxy-2-methyl-2-(E)-butenyl 4-diphosphate reductase (ipdp), EC 1.17.1.2
   1-hydroxy-2-methyl-2-(E)-butenyl 4-diphosphate + H+ + Nicotinamide adenine dinucleotide - reduced -> H2O + Isopentenyl diphosphate + Nicotinamide adenine dinucleotide  (cytosol)
   Genes: k141_72_154 or k141_72_42
   MetaNetX MNXR100874

34. Pyridoxal 5-phosphate phosphatase, EC 3.1.3.74
   H2O + Pyridoxal 5'-phosphate -> Phosphate + Pyridoxal  (cytosol)
   Genes: k141_38_7 or k141_38_8 or k141_5_100 or k141_5_97
   Rhea 20533, 20534; KEGG R00173; MetaNetX MNXR103368

35. Pyridoxal kinase, EC 2.7.1.35
   ATP + Pyridoxal -> ADP + H+ + Pyridoxal 5'-phosphate  (cytosol)
   Rhea 10224, 10225; KEGG R00174; MetaNetX MNXR103361

36. Pyridoxal 5-phosphate synthase, EC 4.3.3.6
   Glyceraldehyde 3-phosphate + L-Glutamine + D-Ribulose 5-phosphate <-> L-Glutamate + 3 H2O + H+ + Phosphate + Pyridoxal 5'-phosphate  (cytosol)
   KEGG R07456; MetaNetX MNXR103369

37. Dihydrofolate synthase, EC 6.3.2.12, 6.3.2.17
   ATP + Dihydropteroate + L-Glutamate -> ADP + 7,8-Dihydrofolate + H+ + Phosphate  (cytosol)
   Genes: k141_35_34
   Rhea 23584, 23585; KEGG R02237; MetaNetX MNXR140043

38. Dihydrofolate reductase, EC 1.5.1.3
   7,8-Dihydrofolate + H+ + Nicotinamide adenine dinucleotide phosphate - reduced <-> Nicotinamide adenine dinucleotide phosphate + 5,6,7,8-Tetrahydrofolate  (cytosol)
   Genes: k141_68_7 or k141_72_63
   Rhea 15009, 15010; KEGG R00939; MetaNetX MNXR97401

39. Glutamyl-tRNA synthetase, EC 6.1.1.17, 6.1.1.24
   ATP + L-Glutamate + TRNA (Glu) -> AMP + L-Glutamyl-tRNA(Glu) + Diphosphate  (cytosol)
   Genes: k141_52_11
   KEGG R05578; MetaNetX MNXR100295

40. Glutamyl-tRNA reductase, EC 1.2.1.70
   L-Glutamyl-tRNA(Glu) + H+ + Nicotinamide adenine dinucleotide phosphate - reduced -> L-Glutamate 1-semialdehyde + Nicotinamide adenine dinucleotide phosphate + TRNA (Glu)  (cytosol)
   Genes: k141_61_16
   KEGG R04109; MetaNetX MNXR100294

41. Glutamate-1-semialdehyde aminotransferase, EC 5.4.3.8
   L-Glutamate 1-semialdehyde <-> 5-Amino-4-oxopentanoate  (cytosol)
   Genes: k141_61_20
   Rhea 14265, 14266; KEGG R02272; MetaNetX MNXR99850

42. Porphobilinogen synthase, EC 4.2.1.24
   2 5-Amino-4-oxopentanoate -> 2 H2O + H+ + Porphobilinogen  (cytosol)
   Genes: k141_61_19
   Rhea 24064, 24065; KEGG R00036; MetaNetX MNXR103095

43. Hydroxymethylbilane synthase, EC 2.5.1.61, 4.3.1.8
   H2O + 4 Porphobilinogen -> Hydroxymethylbilane + 4 Ammonium  (cytosol)
   Genes: k141_61_17
   Rhea 13185, 13186; KEGG R00084; MetaNetX MNXR100658

44. Uroporphyrinogen-III synthase, EC 4.2.1.75
   Hydroxymethylbilane -> H2O + Uroporphyrinogen III  (cytosol)
   Genes: k141_61_18
   Rhea 18965, 18966; KEGG R03165; MetaNetX MNXR105139

45. Uroporphyrinogen methyltransferase, EC 2.1.1.107
   2 S-Adenosyl-L-methionine + Uroporphyrinogen III -> 2 S-Adenosyl-L-homocysteine + Dihydrosirohydrochlorin + H+  (cytosol)
   Genes: k141_61_18
   Rhea 32459, 32460; KEGG R03194; MetaNetX MNXR105137

46. Sirohydrochlorin dehydrogenase (NAD), EC 1.3.1.76
   Dihydrosirohydrochlorin + Nicotinamide adenine dinucleotide -> H+ + Nicotinamide adenine dinucleotide - reduced + Sirohydrochlorin  (cytosol)
   Genes: k141_61_18 or k141_61_21
   Rhea 15613, 15614; KEGG R03947; MetaNetX MNXR104373

47. Sirohydrochlorin ferrochelatase, EC 4.99.1.4
   Fe2+ + Sirohydrochlorin -> 3 H+ + Siroheme  (cytosol)
   Genes: k141_61_18 or k141_61_21
   Rhea 24360, 24361; KEGG R02864; MetaNetX MNXR104375

48. Pyridoxine 5-phosphate phosphatase, EC 3.1.3.74
   H2O + Pyridoxine 5'-phosphate -> Phosphate + Pyridoxine  (cytosol)
   Genes: k141_5_100
   Rhea 25112, 25113; KEGG R01911; MetaNetX MNXR102440

49. Pyridoxine kinase, EC 2.7.1.35
   ATP + Pyridoxine -> ADP + H+ + Pyridoxine 5'-phosphate  (cytosol)
   Rhea 25108, 25109; KEGG R01909; MetaNetX MNXR103362

50. GDP diphosphokinase, EC 2.7.6.5
   ATP + GDP -> AMP + H+ + Guanosine 3',5'-bis(diphosphate)  (cytosol)
   Genes: k141_72_235
   Rhea 28098, 28099; MetaNetX MNXR100088

51. Guanosine-3',5'-bis(diphosphate) 3'-diphosphatase, EC 3.1.7.2
   H2O + Guanosine 3',5'-bis(diphosphate) -> GDP + Diphosphate  (cytosol)
   Genes: k141_72_235
   Rhea 14253, 14254; KEGG R00336; MetaNetX MNXR103109

52. Glutathione oxidoreductase, EC 1.8.1.7
   Oxidized glutathione + H+ + Nicotinamide adenine dinucleotide phosphate - reduced <-> 2 Reduced glutathione + Nicotinamide adenine dinucleotide phosphate  (cytosol)
   Genes: k141_70_22
   Rhea 11740, 11741; KEGG R00115; MetaNetX MNXR100098

53. Glutathione hydralase (periplasmic), EC 3.4.19.13
   Reduced glutathione + H2O -> Cys Gly + L-Glutamate  (periplasm)
   Genes: k141_72_215
   Rhea 28807, 28808; KEGG R00494; MetaNetX MNXR100136

54. GTP cyclohydrolase I, EC 3.5.4.16
   GTP + H2O -> 2-Amino-4-hydroxy-6-(erythro-1,2,3-trihydroxypropyl)dihydropteridine triphosphate + Formate + H+  (cytosol)
   Rhea 17473, 17474; KEGG R00424; MetaNetX MNXR100453

55. Dihydroneopterin triphosphate pyrophosphatase, EC 3.6.1.67
   2-Amino-4-hydroxy-6-(erythro-1,2,3-trihydroxypropyl)dihydropteridine triphosphate + H2O -> Dihydroneopterin monophosphate + H+ + Diphosphate  (cytosol)
   Genes: k141_37_66 or k141_6_6 or k141_70_34 or k141_72_199
   Rhea 25302, 25303; KEGG R04638; MetaNetX MNXR97680

56. Dihydroneopterin monophosphate dephosphorylase, EC 3.6.1.-
   Dihydroneopterin monophosphate + H2O -> Dihydroneopterin + Phosphate  (cytosol)
   Genes: k141_37_66 or k141_70_34
   Rhea 25306, 25307; KEGG R04621; MetaNetX MNXR126238

57. GTP cyclohydrolase II (25drapp), EC 3.5.4.25
   GTP + 3 H2O -> 2,5-Diamino-6-(ribosylamino)-4-(3H)-pyrimidinone 5'-phosphate + Formate + 2 H+ + Diphosphate  (cytosol)
   Genes: k141_85_55
   Rhea 23704, 23705; KEGG R00425; MetaNetX MNXR100455

58. Diaminohydroxyphosphoribosylaminopryrimidine deaminase (25drapp), EC 3.5.4.26
   2,5-Diamino-6-(ribosylamino)-4-(3H)-pyrimidinone 5'-phosphate + H2O + H+ -> 5-Amino-6-(5'-phosphoribosylamino)uracil + Ammonium  (cytosol)
   Genes: k141_85_53
   Rhea 21868, 21869; KEGG R03459; MetaNetX MNXR97435

59. 5-amino-6-(5-phosphoribosylamino)uracil reductase, EC 1.1.1.193
   5-Amino-6-(5'-phosphoribosylamino)uracil + H+ + Nicotinamide adenine dinucleotide phosphate - reduced -> 5-Amino-6-(5'-phosphoribitylamino)uracil + Nicotinamide adenine dinucleotide phosphate  (cytosol)
   Genes: k141_85_53
   Rhea 17845, 17846; KEGG R03458; MetaNetX MNXR95898

60. Pyrimidine phosphatase, EC 3.1.3.-, 3.1.3.104
   5-Amino-6-(5'-phosphoribitylamino)uracil + H2O -> 4-(1-D-Ribitylamino)-5-aminouracil + Phosphate  (cytosol)
   Genes: k141_68_44 or (k141_85_54 and k141_85_56)
   Rhea 25197, 25198; KEGG R07280; MetaNetX MNXR96145

61. GTP diphosphokinase, EC 2.7.6.5
   ATP + GTP -> AMP + Guanosine 3'-diphosphate 5'-triphosphate + H+  (cytosol)
   Genes: k141_72_235
   Rhea 22088, 22089; KEGG R00429; MetaNetX MNXR100457

62. Guanosine 3'-diphosphate 5'-triphosphate 3'-diphosphatase, EC 3.1.7.2
   Guanosine 3'-diphosphate 5'-triphosphate + H2O -> GTP + Diphosphate  (cytosol)
   Genes: k141_72_235
   Rhea 33055, 33056; MetaNetX MNXR100094

63. Isochorismate synthase, EC 5.4.4.2
   Chorismate <-> Isochorismate  (cytosol)
   Rhea 18985, 18986; KEGG R01717; MetaNetX MNXR100784

64. Isochorismatase, EC 3.3.2.1
   H2O + Isochorismate -> 2,3-Dihydro-2,3-dihydroxybenzoate + Pyruvate  (cytosol)
   Genes: k141_72_401
   Rhea 11112, 11113; KEGG R03037; MetaNetX MNXR100785

65. L threonine kinase, EC 2.7.1.177
   ATP + L-Threonine -> ADP + H+ + L-Threonine O-3-phosphate  (cytosol)
   Genes: k141_37_77
   Rhea 33707, 33708; KEGG R06531; MetaNetX MNXR101251

66. 3-methyl-2-oxobutanoate hydroxymethyltransferase, EC 2.1.2.11
   3-Methyl-2-oxobutanoate + H2O + 5,10-Methylenetetrahydrofolate -> 2-Dehydropantoate + 5,6,7,8-Tetrahydrofolate  (cytosol)
   Rhea 11824, 11825; KEGG R01226; MetaNetX MNXR101702

67. 2-dehydropantoate 2-reductase, EC 1.1.1.169
   2-Dehydropantoate + H+ + Nicotinamide adenine dinucleotide phosphate - reduced -> Nicotinamide adenine dinucleotide phosphate + (R)-Pantoate  (cytosol)
   Genes: k141_17_11 or k141_72_411
   Rhea 16233, 16234; KEGG R02472; MetaNetX MNXR97779

68. Pantothenate synthase, EC 6.3.2.1
   Beta-Alanine + ATP + (R)-Pantoate -> AMP + H+ + (R)-Pantothenate + Diphosphate  (cytosol)
   Genes: k141_72_131
   Rhea 10912, 10913; KEGG R02473; MetaNetX MNXR102345

69. Pantothenate kinase, EC 2.7.1.33
   ATP + (R)-Pantothenate -> D-4'-Phosphopantothenate + ADP + H+  (cytosol)
   Genes: k141_68_26
   Rhea 16373, 16374; KEGG R03018; MetaNetX MNXR103050

70. Phosphopantothenate-cysteine ligase, EC 6.3.2.5
   D-4'-Phosphopantothenate + CTP + L-Cysteine -> N-((R)-4-Phosphopantothenoyl)-L-cysteine + CMP + H+ + Diphosphate  (cytosol)
   Genes: k141_68_25
   Rhea 19397, 19398; KEGG R04231; MetaNetX MNXR103119

71. Phosphopantothenoylcysteine decarboxylase, EC 4.1.1.36
   N-((R)-4-Phosphopantothenoyl)-L-cysteine + H+ -> CO2 + Pantetheine 4'-phosphate  (cytosol)
   Genes: k141_68_25
   Rhea 16793, 16794; KEGG R03269; MetaNetX MNXR103098

72. Pantetheine-phosphate adenylyltransferase, EC 2.7.7.3
   ATP + H+ + Pantetheine 4'-phosphate -> Dephospho-CoA + Diphosphate  (cytosol)
   Genes: k141_72_316
   Rhea 19801, 19802; KEGG R03035; MetaNetX MNXR95892

73. Dephospho-CoA kinase, EC 2.7.1.24
   ATP + Dephospho-CoA -> ADP + Coenzyme A + H+  (cytosol)
   Genes: k141_72_367
   Rhea 18245, 18246; KEGG R00130; MetaNetX MNXR97762

74. NAD diphosphatase, EC 3.6.1.22, 3.6.1.9
   H2O + Nicotinamide adenine dinucleotide -> AMP + 2 H+ + NMN  (cytosol)
   Genes: k141_52_20
   Rhea 11800, 11801; KEGG R00103; MetaNetX MNXR101861

75. Nicotinamide-nucleotide adenylyltransferase, EC 2.7.7.1, 2.7.7.18
   ATP + H+ + NMN -> Nicotinamide adenine dinucleotide + Diphosphate  (cytosol)
   Genes: k141_72_273
   Rhea 21360, 21361; KEGG R00137; MetaNetX MNXR95841

76. NAD kinase, EC 2.7.1.23
   ATP + Nicotinamide adenine dinucleotide -> ADP + H+ + Nicotinamide adenine dinucleotide phosphate  (cytosol)
   Genes: k141_80_92
   Rhea 18629, 18630; KEGG R00104; MetaNetX MNXR101882

77. NAD synthase (nh3), EC 6.3.1.5, 6.3.5.1
   ATP + Deamino-NAD+ + Ammonium -> AMP + H+ + Nicotinamide adenine dinucleotide + Diphosphate  (cytosol)
   Genes: k141_37_115 or k141_65_2
   Rhea 21188, 21189; KEGG R00189; MetaNetX MNXR101897

78. Nicotinamidase, EC 3.5.1.19
   H2O + Nicotinamide -> Nicotinate + Ammonium  (cytosol)
   Rhea 14545, 14546; KEGG R01268; MetaNetX MNXR101977

79. Nicotinic acid mononucleotide pyrophosphorylase, EC 6.3.4.21
   ATP + H2O + Nicotinate + 5-Phospho-alpha-D-ribose 1-diphosphate -> ADP + Nicotinate D-ribonucleotide + Phosphate + Diphosphate  (cytosol)
   Genes: k141_72_400
   Rhea 36163, 36164; KEGG R01724; MetaNetX MNXR101909

80. 4-aminobenzoate synthase, EC 4.1.3.38
   4-amino-4-deoxychorismate -> 4-Aminobenzoate + H+ + Pyruvate  (cytosol)
   Rhea 16201, 16202; KEGG R05553; MetaNetX MNXR95436

81. 4-amino-2-methyl-5-phosphomethylpyrimidine synthetase
   5-amino-1-(5-phospho-D-ribosyl)imidazole + H2O + Nicotinamide adenine dinucleotide -> 4-Amino-2-methyl-5-phosphomethylpyrimidine + 2 Formate + 3 H+ + Nicotinamide adenine dinucleotide - reduced  (cytosol)
   MetaNetX MNXR142626

82. Phosphomethylpyrimidine kinase, EC 2.7.4.7
   4-Amino-2-methyl-5-phosphomethylpyrimidine + ATP -> 2-Methyl-4-amino-5-hydroxymethylpyrimidine diphosphate + ADP  (cytosol)
   MetaNetX MNXR143305

83. Thiamine-phosphate diphosphorylase, EC 2.5.1.3
   2-Methyl-4-amino-5-hydroxymethylpyrimidine diphosphate + 4-Methyl-5-(2-phosphoethyl)-thiazole + H+ -> Diphosphate + Thiamin monophosphate  (cytosol)
   Rhea 22328, 22329; KEGG R03223; MetaNetX MNXR104908

84. Thiamine-phosphate kinase, EC 2.7.4.16
   ATP + Thiamin monophosphate -> ADP + Thiamine diphosphate  (cytosol)
   Genes: k141_72_239
   Rhea 15913, 15914; KEGG R00617; MetaNetX MNXR104907

85. Thiamin pyrophosphatase, EC 3.6.1.-, 3.6.1.15
   H2O + Thiamine diphosphate -> H+ + Phosphate + Thiamin monophosphate  (cytosol)
   Genes: k141_60_55
   Rhea 27998, 27999; KEGG R00615; MetaNetX MNXR104756

86. Quinolinate synthase, EC 2.5.1.72
   Dihydroxyacetone phosphate + Iminoaspartate -> 2 H2O + Phosphate + Quinolinate  (cytosol)
   Rhea 25888, 25889; KEGG R04292; MetaNetX MNXR103400

87. Nicotinate-nucleotide diphosphorylase (carboxylating), EC 2.4.2.19
   2 H+ + 5-Phospho-alpha-D-ribose 1-diphosphate + Quinolinate -> CO2 + Nicotinate D-ribonucleotide + Diphosphate  (cytosol)
   Rhea 12733, 12734; KEGG R03348; MetaNetX MNXR101980

88. O-succinylbenzoate-CoA synthase, EC 4.2.1.113
   2-Succinyl-6-hydroxy-2,4-cyclohexadiene-1-carboxylate -> H2O + O-Succinylbenzoate  (cytosol)
   Rhea 10196, 10197; KEGG R04031; MetaNetX MNXR108605

Subsystem: Cofactor and Prosthetic Group Biosynthesis